One subsystem of MM130.1 (migp11/consistency-analysis), a genome-scale metabolic model of an organism or community that the file does not name: 63 reactions and 1 gene.

reaction | equation | compartment | EC | gene rule | PMID
CTP:sn-glycerol-3-phosphate cytidylyltransferase | L-Glycerol 1-phosphate + CTP → PPi + CDPglycerol | cytosol | 2.7.7.39 | GENE | -
CDP-glycerol:poly(glycerophosphate) glycerophosphotransferase | 45 CDPglycerol + N-Acetyl-beta-D-mannosaminyl-1,4-N-acetyl-D- glucosaminyldiphosphoundecaprenol → 45 CMP + Prenol-45n teichoic acid | cytosol | 2.7.8.12 | GENE | -
Poly(glycerol-phosphate) alpha-glucosyltransferase | 45 UDP-glucose + Prenol-45n teichoic acid → 45 UDP + Prenol-45n teichoic acid-glucose substituted | cytosol | 2.4.1.52 | GENE | -
Teichoic acid (glucose substituted) export | Peptidoglycan polymer (n-1 subunits) + Prenol-45n teichoic acid-glucose substituted → glycerol teichoic acid (n=45), linked, glucose substituted + Undecaprenylphosphate | cytosol | 3.6.3.40 | GENE | -
UDP-N-acetylglucosamine:undecaprenylphosphate N-acetylglucosamine -1-phosphate transferase | UDP-N-acetylglucosamine + Undecaprenylphosphate → UMP + Undecaprenyl diphospho N-acetyl-glucosamine | cytosol | 2.7.8.33 | GENE | -
Teichoic acid (unsubstituted) export | Peptidoglycan polymer (n-1 subunits) + Prenol-45n teichoic acid → Undecaprenylphosphate + glycerol teichoic acid (n=45), linked, unsubstituted | cytosol | 3.6.3.40 | GENE | -
palmitoyl-lipoteichoic acid synthesis (n=24), linked, unsubstituted | 24 CDPglycerol + Diglucosyl-1,2 dipalmitoylglycerol → 24 CMP + Palmitoyllipoteichoic acid (n=24), linked, unsubstituted | cytosol | 2.7.8.12 | GENE | -
palmitoyl-lipoteichoic acid synthesis (n=24), linked, glucose substituted | 24 UDP-glucose + Palmitoyllipoteichoic acid (n=24), linked, unsubstituted → 24 UDP + Palmitoyllipoteichoic acid (n=24), linked, glucose substituted | cytosol | 2.4.1.52 | GENE | -
palmitoyl-lipoteichoic acid synthesis (n=24), linked, N-acetylglucosamine substituted | 24 UDP-N-acetylglucosamine + Palmitoyllipoteichoic acid (n=24), linked, unsubstituted → 24 UDP + Palmitoyllipoteichoic acid (n=24), linked, N-acetyl-D-glucosamine | cytosol | 2.7.8.- | GENE | -
palmitoyl-lipoteichoic acid synthesis (n=24), unlinked, D-alanine substituted | 24 D-Alanine + 24 ATP + Palmitoyllipoteichoic acid (n=24), linked, unsubstituted → 24 PPi + Palmitoyllipoteichoic acid (n=24), linked, D-alanine substituted + 24 AMP | cytosol | - | GENE | -
myristoyl-lipoteichoic acid synthesis (n=24), linked, unsubstituted | Diglucosyl-1,2 dimyristoylglycerol + 24 CDPglycerol → 24 CMP + Myristoyllipoteichoic acid (n=24), linked, unsubstituted | cytosol | 2.7.8.12 | GENE | -
myristoyl-lipoteichoic acid synthesis (n=24), linked, glucose substituted | Myristoyllipoteichoic acid (n=24), linked, unsubstituted + 24 UDP-glucose → 24 UDP + Myristoyllipoteichoic acid (n=24), linked, glucose substituted | cytosol | 2.4.1.52 | GENE | -
myristoyl-lipoteichoic acid synthesis (n=24), linked, N-acetylglucosamine substituted | 24 UDP-N-acetylglucosamine + Myristoyllipoteichoic acid (n=24), linked, unsubstituted → Myristoyllipoteichoic acid (n=24), linked, N-acetyl-D-glucosamine + 24 UDP | cytosol | 2.7.8.- | GENE | -
myristoyl-lipoteichoic acid synthesis (n=24), unlinked, D-alanine substituted | Myristoyllipoteichoic acid (n=24), linked, unsubstituted + 24 D-Alanine + 24 ATP → 24 PPi + 24 AMP + 2 H+ + Myristoyllipoteichoic acid (n=24), linked, D-alanine substituted | cytosol | - | GENE | -
stearoyl-lipoteichoic acid synthesis (n=24), linked, unsubstituted | Diglucosyl-1,2 distearoylglycerol + 24 CDPglycerol → Stearoyllipoteichoic acid (n=24), linked, unsubstituted + 24 CMP | cytosol | 2.7.8.12 | GENE | -
stearoyl-lipoteichoic acid synthesis (n=24), linked, glucose substituted | Stearoyllipoteichoic acid (n=24), linked, unsubstituted + 24 UDP-glucose → 24 UDP + Stearoyllipoteichoic acid (n=24), linked, glucose substituted | cytosol | 2.4.1.52 | GENE | -
stearoyl-lipoteichoic acid synthesis (n=24), linked, N-acetylglucosamine substituted | Stearoyllipoteichoic acid (n=24), linked, unsubstituted + 24 UDP-N-acetylglucosamine → 24 UDP + Stearoyllipoteichoic acid (n=24), linked, N-acetyl-D-glucosamine | cytosol | 2.7.8.- | GENE | -
stearoyl-lipoteichoic acid synthesis (n=24), unlinked, D-alanine substituted | 24 D-Alanine + 24 ATP + Stearoyllipoteichoic acid (n=24), linked, unsubstituted → 24 PPi + Stearoyllipoteichoic acid (n=24), linked, D-alanine substituted + 24 AMP | cytosol | - | GENE | -
isoheptadecanoyl-lipoteichoic acid synthesis (n=24), linked, unsubstituted | 24 CDPglycerol + Diglucosyl-1,2 diisoheptadecanoylglycerol → 24 CMP + Isoheptadecanoyllipoteichoic acid (n=24), linked, unsubstituted | cytosol | 2.7.8.12 | GENE | -
isoheptadecanoyl-lipoteichoic acid synthesis (n=24), linked, glucose substituted | 24 UDP-glucose + Isoheptadecanoyllipoteichoic acid (n=24), linked, unsubstituted → 24 UDP + Isoheptadecanoyllipoteichoic acid (n=24), linked, glucose substituted | cytosol | 2.4.1.52 | GENE | -
isoheptadecanoyl-lipoteichoic acid synthesis (n=24), linked, N-acetylglucosamine substituted | 24 UDP-N-acetylglucosamine + Isoheptadecanoyllipoteichoic acid (n=24), linked, unsubstituted → Isoheptadecanoyllipoteichoic acid (n=24), linked, N-acetyl-D-glucosamine + 24 UDP | cytosol | 2.7.8.- | GENE | -
isoheptadecanoyl-lipoteichoic acid synthesis (n=24), unlinked, D-alanine substituted | 24 ATP + Isoheptadecanoyllipoteichoic acid (n=24), linked, unsubstituted + 24 D-Alanine → 24 PPi + 24 AMP + Isoheptadecanoyllipoteichoic acid (n=24), linked, D-alanine substituted | cytosol | - | GENE | -
anteisoheptadecanoyl-lipoteichoic acid synthesis (n=24), linked, unsubstituted | Diglucosyl-1,2 dianteisoheptadecanoylglycerol + 24 CDPglycerol → 24 CMP + Anteisoheptadecanoyllipoteichoic acid (n=24), linked, unsubstituted | cytosol | 2.7.8.12 | GENE | -
anteisoheptadecanoyl-lipoteichoic acid synthesis (n=24), linked, glucose substituted | 24 UDP-glucose + Anteisoheptadecanoyllipoteichoic acid (n=24), linked, unsubstituted → 24 UDP + Anteisoheptadecanoyllipoteichoic acid (n=24), linked, glucose substituted | cytosol | 2.4.1.52 | GENE | -
anteisoheptadecanoyl-lipoteichoic acid synthesis (n=24), linked, N-acetylglucosamine substituted | 24 UDP-N-acetylglucosamine + Anteisoheptadecanoyllipoteichoic acid (n=24), linked, unsubstituted → 24 UDP + Anteisoheptadecanoyllipoteichoic acid (n=24), linked, N-acetyl-D-glucosamine | cytosol | 2.7.8.- | GENE | -
anteisoheptadecanoyl-lipoteichoic acid synthesis (n=24), unlinked, D-alanine substituted | 24 D-Alanine + 24 ATP + Anteisoheptadecanoyllipoteichoic acid (n=24), linked, unsubstituted → 24 PPi + Anteisoheptadecanoyllipoteichoic acid (n=24), linked, D-alanine substituted + 24 AMP | cytosol | - | GENE | -
isotetradecanoyl-lipoteichoic acid synthesis (n=24), linked, unsubstituted | 24 CDPglycerol + Diglucosyl-1,2 diisotetradecanoylglycerol → 24 CMP + Isotetradecanoyllipoteichoic acid (n=24), linked, unsubstituted | cytosol | 2.7.8.12 | GENE | -
isotetradecanoyl-lipoteichoic acid synthesis (n=24), linked, glucose substituted | 24 UDP-glucose + Isotetradecanoyllipoteichoic acid (n=24), linked, unsubstituted → 24 UDP + Isotetradecanoyllipoteichoic acid (n=24), linked, glucose substituted | cytosol | 2.4.1.52 | GENE | -
isotetradecanoyl-lipoteichoic acid synthesis (n=24), linked, N-acetylglucosamine substituted | 24 UDP-N-acetylglucosamine + Isotetradecanoyllipoteichoic acid (n=24), linked, unsubstituted → 24 UDP + Isotetradecanoyllipoteichoic acid (n=24), linked, N-acetyl-D-glucosamine | cytosol | 2.7.8.- | GENE | -
isotetradecanoyl-lipoteichoic acid synthesis (n=24), unlinked, D-alanine substituted | 24 D-Alanine + 24 ATP + Isotetradecanoyllipoteichoic acid (n=24), linked, unsubstituted → 24 PPi + 24 AMP + Isotetradecanoyllipoteichoic acid (n=24), linked, D-alanine substituted | cytosol | - | GENE | -
isopentadecanoyl-lipoteichoic acid synthesis (n=24), linked, unsubstituted | 24 CDPglycerol + Diglucosyl-1,2 diisopentadecanoylglycerol → Isopentadecanoyllipoteichoic acid (n=24), linked, unsubstituted + 24 CMP | cytosol | 2.7.8.12 | GENE | -
isopentadecanoyl-lipoteichoic acid synthesis (n=24), linked, glucose substituted | 24 UDP-glucose + Isopentadecanoyllipoteichoic acid (n=24), linked, unsubstituted → 24 UDP + Isopentadecanoyllipoteichoic acid (n=24), linked, glucose substituted | cytosol | 2.4.1.52 | GENE | -
isopentadecanoyl-lipoteichoic acid synthesis (n=24), linked, N-acetylglucosamine substituted | 24 UDP-N-acetylglucosamine + Isopentadecanoyllipoteichoic acid (n=24), linked, unsubstituted → 24 UDP + Isopentadecanoyllipoteichoic acid (n=24), linked, N-acetyl-D-glucosamine | cytosol | 2.7.8.- | GENE | -
isopentadecanoyl-lipoteichoic acid synthesis (n=24), unlinked, D-alanine substituted | 24 ATP + Isopentadecanoyllipoteichoic acid (n=24), linked, unsubstituted + 24 D-Alanine → 24 PPi + 24 AMP + Isopentadecanoyllipoteichoic acid (n=24), linked, D-alanine substituted | cytosol | - | GENE | -
anteisopentadecanoyl-lipoteichoic acid synthesis (n=24), linked, unsubstituted | Diglucosyl-1,2 dianteisopentadecanoylglycerol + 24 CDPglycerol → 24 CMP + Anteisopentadecanoyllipoteichoic acid (n=24), linked, unsubstituted | cytosol | 2.7.8.12 | GENE | -
anteisopentadecanoyl-lipoteichoic acid synthesis (n=24), linked, glucose substituted | 24 UDP-glucose + Anteisopentadecanoyllipoteichoic acid (n=24), linked, unsubstituted → 24 UDP + Anteisopentadecanoyllipoteichoic acid (n=24), linked, glucose substituted | cytosol | 2.4.1.52 | GENE | -
anteisopentadecanoyl-lipoteichoic acid synthesis (n=24), linked, N-acetylglucosamine substituted | Anteisopentadecanoyllipoteichoic acid (n=24), linked, unsubstituted + 24 UDP-N-acetylglucosamine → Anteisopentadecanoyllipoteichoic acid (n=24), linked, N-acetyl-D-glucosamine + 24 UDP | cytosol | 2.7.8.- | GENE | -
anteisopentadecanoyl-lipoteichoic acid synthesis (n=24), unlinked, D-alanine substituted | 24 D-Alanine + 24 ATP + Anteisopentadecanoyllipoteichoic acid (n=24), linked, unsubstituted + H+ → 24 PPi + 24 AMP + Anteisopentadecanoyllipoteichoic acid (n=24), linked, D-alanine substituted | cytosol | - | GENE | -
isohexadecanoyl-lipoteichoic acid synthesis (n=24), linked, unsubstituted | 24 CDPglycerol + Diglucosyl-1,2 diisohexadecanoylglycerol → Isohexadecanoyllipoteichoic acid (n=24), linked, unsubstituted + 24 CMP | cytosol | 2.7.8.12 | GENE | -
isohexadecanoyl-lipoteichoic acid synthesis (n=24), linked, glucose substituted | Isohexadecanoyllipoteichoic acid (n=24), linked, unsubstituted + 24 UDP-glucose → 24 UDP + Isohexadecanoyllipoteichoic acid (n=24), linked, glucose substituted | cytosol | 2.4.1.52 | GENE | -
isohexadecanoyl-lipoteichoic acid synthesis (n=24), linked, N-acetylglucosamine substituted | 24 UDP-N-acetylglucosamine + Isohexadecanoyllipoteichoic acid (n=24), linked, unsubstituted → Isohexadecanoyllipoteichoic acid (n=24), linked, N-acetyl-D-glucosamine + 24 UDP | cytosol | 2.7.8.- | GENE | -
isohexadecanoyl-lipoteichoic acid synthesis (n=24), unlinked, D-alanine substituted | Isohexadecanoyllipoteichoic acid (n=24), linked, unsubstituted + 24 D-Alanine + 24 ATP → 24 PPi + Isohexadecanoyllipoteichoic acid (n=24), linked, D-alanine substituted + 24 AMP | cytosol | - | GENE | -
Undecaprenyl-diphosphate phosphohydrolase | Bactoprenyl diphosphate + H2O → Phosphate + H+ + Undecaprenylphosphate | cytosol | 3.6.1.27 | GENE | -
Teichoic acid (D-alanine substituted) export | Prenol-45n teichoic acid-alanine substituted + Peptidoglycan polymer (n-1 subunits) → glycerol teichoic acid (n=45), linked, D-ala substituted + Undecaprenylphosphate | cytosol | 3.6.3.40 | GENE | -
TECA4S | 30 UDP-N-acetyl-D-galactosamine + 30 UDP-glucose + H2O → 30 UMP + tcam + 30 UDP | cytosol | - | GENE | -
palmitoyl-UDP-glucosyltransferase (monoglucosyl) | UDP-glucose + 1,2-Diacyl-sn-glycerol dihexadecanoyl → UDP + Monoglucosyl-1,2 dipalmitoylglycerol | cytosol | - | GENE | -
palmitoyl-UDP-glucosyltransferase (diglucosyl) | UDP-glucose + Monoglucosyl-1,2 dipalmitoylglycerol → Diglucosyl-1,2 dipalmitoylglycerol + UDP | cytosol | - | GENE | -
myristoyl-UDP-glucosyltransferase (monoglucosyl) | 1,2-Diacyl-sn-glycerol ditetradecanoyl + UDP-glucose → Monoglucosyl-1,2 dimyristoylglycerol + UDP | cytosol | - | GENE | -
myristoyl-UDP-glucosyltransferase (diglucosyl) | Monoglucosyl-1,2 dimyristoylglycerol + UDP-glucose → UDP + Diglucosyl-1,2 dimyristoylglycerol | cytosol | - | GENE | -
stearoyl-UDP-glucosyltransferase (monoglucosyl) | UDP-glucose + 1,2-Diacyl-sn-glycerol dioctadecanoyl → Monoglucosyl-1,2 distearoylglycerol + UDP | cytosol | - | GENE | -
stearoyl-UDP-glucosyltransferase (diglucosyl) | Monoglucosyl-1,2 distearoylglycerol + UDP-glucose → UDP + Diglucosyl-1,2 distearoylglycerol | cytosol | - | GENE | -
isoheptadecanoyl-UDP-glucosyltransferase (monoglucosyl) | 1,2-Diisoheptadecanoyl-sn-glycerol + UDP-glucose → Monoglucosyl-1,2 diisoheptadecanoylglycerol + UDP | cytosol | - | GENE | -
isoheptadecanoyl-UDP-glucosyltransferase (diglucosyl) | UDP-glucose + Monoglucosyl-1,2 diisoheptadecanoylglycerol → Diglucosyl-1,2 diisoheptadecanoylglycerol + UDP | cytosol | - | GENE | -
anteisoheptadecanoyl-UDP-glucosyltransferase (monoglucosyl) | 1,2-Dianteisoheptadecanoyl-sn-glycerol + UDP-glucose → Monoglucosyl-1,2 dianteisoheptadecanoylglycerol + UDP | cytosol | - | GENE | -
anteisoheptadecanoyl-UDP-glucosyltransferase (diglucosyl) | UDP-glucose + Monoglucosyl-1,2 dianteisoheptadecanoylglycerol → UDP + Diglucosyl-1,2 dianteisoheptadecanoylglycerol | cytosol | - | GENE | -
isotetradecanoyl-UDP-glucosyltransferase (monoglucosyl) | UDP-glucose + 1,2-Diisotetradecanoyl-sn-glycerol → Monoglucosyl-1,2 diisotetradecanoylglycerol + UDP | cytosol | - | GENE | -
isotetradecanoyl-UDP-glucosyltransferase (diglucosyl) | UDP-glucose + Monoglucosyl-1,2 diisotetradecanoylglycerol → UDP + Diglucosyl-1,2 diisotetradecanoylglycerol | cytosol | - | GENE | -
isopentadecanoyl-UDP-glucosyltransferase (monoglucosyl) | 1,2-Diisopentadecanoyl-sn-glycerol + UDP-glucose → UDP + Monoglucosyl-1,2 diisopentadecanoylglycerol | cytosol | - | GENE | -
isopentadecanoyl-UDP-glucosyltransferase (diglucosyl) | UDP-glucose + Monoglucosyl-1,2 diisopentadecanoylglycerol → UDP + Diglucosyl-1,2 diisopentadecanoylglycerol | cytosol | - | GENE | -
anteisopentadecanoyl-UDP-glucosyltransferase (monoglucosyl) | 1,2-Dianteisopentadecanoyl-sn-glycerol + UDP-glucose → UDP + Monoglucosyl-1,2 dianteisopentadecanoylglycerol | cytosol | - | GENE | -
anteisopentadecanoyl-UDP-glucosyltransferase (diglucosyl) | UDP-glucose + Monoglucosyl-1,2 dianteisopentadecanoylglycerol → UDP + Diglucosyl-1,2 dianteisopentadecanoylglycerol | cytosol | - | GENE | -
isohexadecanoyl-UDP-glucosyltransferase (monoglucosyl) | 1,2-Diisohexadecanoyl-sn-glycerol + UDP-glucose → UDP + Monoglucosyl-1,2 diisohexadecanoylglycerol | cytosol | - | GENE | -
isohexadecanoyl-UDP-glucosyltransferase (diglucosyl) | UDP-glucose + Monoglucosyl-1,2 diisohexadecanoylglycerol → Diglucosyl-1,2 diisohexadecanoylglycerol + UDP | cytosol | - | GENE | -

Subsystem: Teichoic and lipoteichoic acids biosynthesis